Sesquiterpenoid and triterpenoid biosynthesis in Deinococcus deserti (strain VCD115 / DSM 17065 / LMG 22923)
Subsystem of Path2Models BMID000000140386, a genome-scale metabolic model of Deinococcus deserti (strain VCD115 / DSM 17065 / LMG 22923). It holds 1 reaction.
The model assigns no subsystems; reactions are grouped by the KEGG pathway of their KEGG reaction, so a group may be only a fragment of its pathway. Arrows are two-way because the pipeline did not curate directions.

reaction | equation | compartment | EC | gene rule | PMID
MNXR7098_i: 2-trans,6-trans-farnesol:NADP+ 1-oxidoreductase | H(+) + (2E,6E)-farnesal + NADPH ⇌ (2E,6E)-farnesol + NADP(+) | intracellular | 1.1.1.216 | - | -